Glycolysis in an organism or community that the file does not name
Subsystem of G2R14 (sirno/niche_expansion_data), a genome-scale metabolic model of an organism or community that the file does not name. It holds 3 reactions and 2 genes.
The model file names no subsystems; reactions are grouped by the subsystem or pathway that their identifiers have in BiGG, VMH, KEGG or MetaCyc, so a group may be only a fragment of its pathway.

- ATP + 2 H+ + 2-Dehydro-D-gluconate => ADP + 6-Phospho-2-dehydro-D-gluconate in the cytosol. Dehydrogluconokinase (EC 2.7.1.13), no gene assigned.
- NADPH + 6-Phospho-2-dehydro-D-gluconate <=> 6-Phospho-D-gluconate + 2 H+ + NADP+ in the cytosol. Phosphogluconate 2 dehydrogenase (EC 1.1.1.43), encoded by SEED_fig_6666666_304744_peg_2948.
- FAD [cytosol] + D-Gluconate [periplasm] <=> FADH2 [cytosol] + 2-Dehydro-D-gluconate [periplasm]. GADktpp (EC 1.1.99.3), encoded by SEED_fig_6666666_304744_peg_2549.